AGORA2 Campylobacter jejuni subsp jejuni 140 16: Drug metabolism
Organism: Campylobacter jejuni subsp jejuni 140 16
5 reactions and 2 genes.

1. Chloramphenicol Microbiota nitroreduction
   Chloramphenicol + H+ + NADPH ⇌ H2O + NADP+ + Nitrosochloramphenicol  (cytosol)
   Genes: 889215.3.584.peg or 889215.3.585.peg

2. Cytochrome Cbb3 oxidase (Ubiquinol), periplasmatic
   4 H+ [cytosol] + 0.5 O2 [cytosol] + Ubiquinol-8 [cytosol] → H2O [cytosol] + 4 H+ [periplasm] + Ubiquinone-8 [cytosol]

3. Clonazepam Microbiota nitroreduction
   Clonazepam + 3 H+ + 3 NADPH ⇌ 7-Aminoclonazepam + 2 H2O + 3 NADP+  (cytosol)
   Genes: 889215.3.584.peg or 889215.3.585.peg

4. H+/K+ Gastric/Non-Gastric P-ATPase And ABC ATPase, periplasmatic, EC 3.6.3.10, 3.6.3.12
   ATP [cytosol] + H2O [cytosol] + potassium [periplasm] → ADP [cytosol] + H+ [periplasm] + potassium [cytosol] + phosphate [cytosol]

5. Nitrazepam Microbiota nitroreduction
   3 H+ + 3 NADPH + Nitrazepam, Benzalin, Neozepam ⇌ 7-Amino Nitrozepam + 2 H2O + 3 NADP+  (cytosol)
   Genes: 889215.3.584.peg or 889215.3.585.peg

Genes: 889215.3.584.peg, 889215.3.585.peg